One subsystem of SRR9206367.asm1 (Gibbons-Lab/2021_microbiome_course_data), a genome-scale metabolic model of an organism or community that the file does not name: 6 reactions and 6 genes.
The model file names no subsystems; reactions are grouped by the subsystem or pathway that their identifiers have in BiGG, VMH, KEGG or MetaCyc, so a group may be only a fragment of its pathway.

1. Deamino-NAD+ nucleotidohydrolase, EC 3.6.1.22, 3.6.1.9
   Deamino-NAD+ + H2O → AMP + 2 H+ + Nicotinate D-ribonucleotide  (cytosol)
   Genes: k141_32_3

2. 5'-nucleotidase, EC 3.1.3.-, 3.1.3.5
   H2O + Nicotinate D-ribonucleotide → Nicotinate D-ribonucleoside + Phosphate  (cytosol)
   Genes: k141_35_299

3. Nicotinate-mononucleotide adenylyltransferase, EC 6.3.5.1
   ATP + Deamino-NAD+ + L-Glutamine + H2O → AMP + L-Glutamate + H+ + NAD+ + Diphosphate  (cytosol)
   Genes: k141_10_44 or k141_25_163

4. Nicotinamide ribonucleotide phosphohydrolase, EC 3.1.3.-, 3.1.3.5
   H2O + NMN → Phosphate + N Ribosylnicotinamide  (cytosol)
   Genes: k141_35_299

5. Purine nucleoside phosphorylase, EC 2.4.2.1
   Phosphate + N Ribosylnicotinamide ⇌ H+ + Nicotinamide + Alpha-D-Ribose 1-phosphate  (cytosol)
   Genes: k141_23_23 or k141_25_61

6. Nucleotide phosphatase, EC 2.4.2.1
   H+ + Nicotinate + Alpha-D-Ribose 1-phosphate → Nicotinate D-ribonucleoside + Phosphate  (cytosol)
   Genes: k141_25_61

Subsystem: NAD Metabolism